One subsystem of Lactobacillus acidophilus La-14 (Tjmoutinho/Lactobacillus), a genome-scale metabolic model of Lactobacillus acidophilus: 7 reactions and 3 genes.
The model file names no subsystems; reactions are grouped by the subsystem or pathway that their identifiers have in BiGG, VMH, KEGG or MetaCyc, so a group may be only a fragment of its pathway.

1. rxn04723, EC 1.2.1.-
   H2O + NAD + 3-Methylsalicylaldehyde <-> NADH + 2 H+ + 3-Methylsalicylate  (cytosol)
   Genes: 1314884_._3_._peg_._826

2. (2-naphthyl)methanol:NAD+ oxidoreductase, EC 1.1.1.1
   NAD + (2-Naphthyl)methanol <-> NADH + H+ + 2-Naphthaldehyde  (cytosol)
   Genes: 1314884_._3_._peg_._1070 or 1314884_._3_._peg_._447

3. rxn04737, EC 1.2.1.-
   H2O + NAD + 2-Naphthaldehyde <-> NADH + 2 H+ + 2-Naphthoic acid  (cytosol)
   Genes: 1314884_._3_._peg_._826

4. salicylaldehyde:NAD+ oxidoreductase, EC 1.2.1.-, 1.2.1.65
   H2O + NAD + Salicylaldehyde <-> NADH + 2 H+ + SALC  (cytosol)
   Genes: 1314884_._3_._peg_._826

5. 1-hydroxymethylnaphthalene:NAD+ oxidoreductase, EC 1.1.1.1
   NAD + 1-Naphthalenemethanol <-> NADH + H+ + 1-Naphthaldehyde  (cytosol)
   Genes: 1314884_._3_._peg_._1070 or 1314884_._3_._peg_._447

6. rxn04727, EC 1.2.1.-
   H2O + NAD + 1-Naphthaldehyde <-> NADH + 2 H+ + 1-Naphthoic acid  (cytosol)
   Genes: 1314884_._3_._peg_._826

7. rxn04744, EC 1.2.1.-
   H2O + NAD + 4-Hydroxymethylsalicylaldehyde <-> NADH + 2 H+ + 4-Hydroxymethylsalicylate  (cytosol)
   Genes: 1314884_._3_._peg_._826

Genes: 1314884_._3_._peg_._826, 1314884_._3_._peg_._1070, 1314884_._3_._peg_._447

Subsystem: Naphthalene degradation